Pyruvate metabolism in Enterococcus faecalis ATCC 29212
Subsystem of AGORA2 Enterococcus faecalis ATCC 29212, a genome-scale metabolic model of Enterococcus faecalis ATCC 29212, version 2.01. It holds 24 reactions and 46 genes.

- Aminoacetaldehyde + Water + Nicotinamide adenine dinucleotide <-> Glycine + 2 proton + Nicotinamide adenine dinucleotide - reduced in the cytosol. aldehyde dehydrogenase (aminoacetaldehyde, nad[c]) (EC 1.2.1.3), encoded by WP_002357511.1 or WP_002361555.1. MetaNetX MNXR27865.
- Acetate + ATP <-> Acetyl phosphate + ADP in the cytosol. acetate kinase (EC 2.7.2.1), encoded by BQ6123_RS04105 or WP_002357064.1. MetaNetX MNXR390.
- Acetyl-CoA + hydrogenphosphate <-> Acetyl phosphate + Coenzyme A in the cytosol. phosphotransacetylase (EC 2.3.1.8), encoded by BQ6123_RS05315 or WP_002355836.1. MetaNetX MNXR4502.
- (R)-Acetoin <-> (S)-Acetoin in the cytosol. (R)-Acetoin racemase, encoded by WP_002354925.1 or BQ6123_RS11835.
- D-Glyceraldehyde + proton + Nicotinamide adenine dinucleotide - reduced <-> Glycerol + Nicotinamide adenine dinucleotide in the cytosol. alcohol dehydrogenase (glycerol) (EC 1.1.1.1), encoded by WP_002401114.1 or WP_002361859.1 or BQ6123_RS02595 or BQ6123_RS03520 or WP_010707222.1 or BQ6123_RS05570. MetaNetX MNXR68334.
- butanol + Nicotinamide adenine dinucleotide <-> Butanal + proton + Nicotinamide adenine dinucleotide - reduced in the cytosol. alcohol dehydrogenase (butanol) (EC 1.1.1.-), encoded by BQ6123_RS10515 and unknown gene. MetaNetX MNXR15352.
- glycerone + Phosphoenolpyruvate -> Dihydroxyacetone phosphate + Pyruvate in the cytosol. Dihydroxyacetone phosphotransferase (EC 2.7.1.121), encoded by BQ6123_RS01575 or BQ6123_RS01575 or BQ6123_RS01585 or BQ6123_RS01580. MetaNetX MNXR1539.
- Dihydroxyacetone phosphate -> methylglyoxal + hydrogenphosphate in the cytosol. Methylglyoxal Synthase (EC 4.2.3.3), encoded by BQ6123_RS05365 or WP_002355823.1. Rhea 17940; KEGG R01016; MetaNetX MNXR101551.
- Reduced glutathione + methylglyoxal -> (R)-S-lactoylglutathionate(1-) in the cytosol. Lactoylglutathione Lyase (EC 4.4.1.5), encoded by WP_002358003.1 or BQ6123_RS00460. Rhea 19072; KEGG R02530; MetaNetX MNXR100355.
- Water + (R)-S-lactoylglutathionate(1-) -> Reduced glutathione + proton + D-lactate in the cytosol. Hydroxyacylglutathione Hydrolase (EC 3.1.2.6), encoded by BQ6123_RS09375. Rhea 25248; KEGG R01736; MetaNetX MNXR100353.
- Carbon dioxide + Pyruvate <-> enol-Oxaloacetate + proton in the cytosol. 2-Hydroxyethylenedicarboxylate carboxy-lyase (pyruvate-forming), encoded by WP_002355939.1.
- 2-Oxobutanoate + proton + Pyruvate -> (S)-2-Aceto-2-hydroxybutanoate + Carbon dioxide in the cytosol. 2-aceto-2-hydroxybutanoate synthase (EC 2.2.1.6), encoded by WP_002357923.1. MetaNetX MNXR76182.
- Propanal + Pyruvate <-> 4-Hydroxy-2-oxohexanoate in the cytosol. 4-hydroxy-2-oxohexanoate pyruvate-lyase (propanal-forming), encoded by WP_029692683.1.
- Coenzyme A + Pyruvate -> Acetyl-CoA + Formate in the cytosol. pyruvate formate lyase (EC 2.3.1.54), encoded by BQ6123_RS02495 or BQ6123_RS02490. MetaNetX MNXR4175.
- Acetaldehyde + Coenzyme A + Nicotinamide adenine dinucleotide <-> Acetyl-CoA + proton + Nicotinamide adenine dinucleotide - reduced in the cytosol. acetaldehyde dehydrogenase (acetylating) (EC 1.2.1.10), encoded by BQ6123_RS02550 or BQ6123_RS05570. MetaNetX MNXR353.
- Acetyl-CoA + Carboxybiotin-carboxyl-carrier protein -> Holocarboxylase (biotin covalent bound to Lys residue of apoC) + Malonyl-CoA in the cytosol. Acetyl-CoA:carbon-dioxide ligase (ADP-forming) (EC 6.4.1.2), encoded by BQ6123_RS13455 and BQ6123_RS13450. MetaNetX MNXR48676.
- Acetyl-CoA + Carbon dioxide + Reduced ferredoxin <-> Coenzyme A + Oxidized ferredoxin + proton + Pyruvate in the cytosol. Pyruvate-flavodoxin oxidoreductase (EC 1.2.7.-) (EC 1.2.7.1), encoded by BQ6123_RS08920 or BQ6123_RS04685. MetaNetX MNXR84837.
- Water + (S)-lactaldehyde + Nicotinamide adenine dinucleotide -> 2 proton + L-lactate + Nicotinamide adenine dinucleotide - reduced in the cytosol. Lactaldehyde Dehydrogenase (EC 1.2.1.22), encoded by BQ6123_RS10200. Rhea 14280; KEGG R01446; MetaNetX MNXR101018.
- L-lactate -> Acetaldehyde + Formate in the cytosol. S lactate acetaldehyde lyase formate forming, encoded by BQ6123_RS10595.
- 2 Ferricytochrome c + L-lactate -> 2 Ferrocytochrome C + 2 proton + Pyruvate in the cytosol. L-Lactate dehydrogenase, irreversible, encoded by WP_002358635.1 or BQ6123_RS06870 or BQ6123_RS10195 or WP_002356251.1.
- L-lactate + Ubiquinone-8 -> Pyruvate + Ubiquinol-8 in the cytosol. L-Lactate dehydrogenase (ubiquinone) (EC 1.1.2.3), encoded by BQ6123_RS06870 or WP_002356251.1 or BQ6123_RS10195 or WP_002358635.1. MetaNetX MNXR55668.
- L-lactate + Menaquinone 8 -> Menaquinol 8 + Pyruvate in the cytosol. L-Lactate dehydrogenase (menaquinone) (EC 1.1.2.3), encoded by WP_002356251.1 or BQ6123_RS10195 or BQ6123_RS06870 or WP_002358635.1. MetaNetX MNXR69304.
- L-malate + Nicotinamide adenine dinucleotide phosphate -> Carbon dioxide + Nicotinamide adenine dinucleotide phosphate - reduced + Pyruvate in the cytosol. Malic Enzyme (NADP) (EC 1.1.1.40), encoded by BQ6123_RS00790. Rhea 18256; KEGG R00216; MetaNetX MNXR101443.
- Acetate + Diphosphate -> Acetyl phosphate + hydrogenphosphate in the cytosol. Pyrophosphate:acetate phosphotransferase, encoded by WP_075578675.1 or WP_002373405.1 or BQ6123_RS06375 or BQ6123_RS10740 or BQ6123_RS07415 or BQ6123_RS08840. MetaNetX MNXR8294.